Thiamine metabolism in Oceanobacillus massiliensis str. N'diop
Subsystem of 946235.3 (emmamglass/ProbioticsAndWomensHealth), a genome-scale metabolic model of Oceanobacillus massiliensis str. N'diop. It holds 10 reactions and 13 genes.
The model file names no subsystems; reactions are grouped by the subsystem or pathway that their identifiers have in BiGG, VMH, KEGG or MetaCyc, so a group may be only a fragment of its pathway.
Identifiers like ocn:CUC15_02430 are KEGG genes, often of other species, which seem to stand in for this genome's matching genes.

1. Hydroxyethylthiazole Kinase, EC 2.7.1.50
   4-Methyl-5--2-hydroxyethyl-thiazole + ATP <=> 4-Methyl-5--2-phosphoethyl-thiazole + ADP + H+  (cytosol)
   Genes: ocn:CUC15_02430

2. Tmp-Ppase, EC 2.5.1.3
   4-Amino-2-methyl-5-diphosphomethylpyrimidine + H+ + 4-Methyl-5--2-phosphoethyl-thiazole <=> PPi + Thiamine phosphate  (cytosol)
   Genes: ocn:CUC15_02425

3. ATP:thiamin-phosphate phosphotransferase, EC 2.7.4.16
   Thiamine phosphate + ATP => TPP + ADP  (cytosol)
   Genes: vil:CFK37_03035

4. Thiamine Pyrophosphokinase, EC 2.7.6.2
   Thiamin + ATP <=> AMP + TPP + H+  (cytosol)
   Genes: ocn:CUC15_08950

5. Thiamin Diphosphate Phosphohydrolase, EC 3.6.1.15
   H2O + TPP <=> Phosphate + H+ + Thiamine phosphate  (cytosol)
   Genes: oih:OB1510 or psuu:Psuf_007680 or leo:AMK43_06765 or ocn:CUC15_02680

6. Rxnqt-4191.D, EC 3.1.3.-, 3.1.3.100, 3.1.3.2
   H2O + Thiamine phosphate => Phosphate + H+ + Thiamin  (cytosol)
   Genes: vim:GWK91_16360 or oih:OB1510 or psuu:Psuf_007680 or leo:AMK43_06765 or llm:llmg_1854 or ocn:CUC15_02680

7. ATP:thiamine phosphotransferase, EC 2.7.1.89
   ADP + Thiamine phosphate => ATP + Thiamin  (cytosol)
   Genes: mea:Mex_1p1683

8. Thiamin Hydrolase, EC 3.5.99.2
   Toxopyrimidine + 4-Methyl-5--2-hydroxyethyl-thiazole => H2O + Thiamin  (cytosol)
   Genes: hhd:HBHAL_4925

9. Hydroxymethylpyrimidine Kinase (Phosphorylating), EC 2.7.1.49
   ATP + Toxopyrimidine <=> ADP + H+ + 4-Amino-5-phosphomethyl-2-methylpyrimidine  (cytosol)
   Genes: ocn:CUC15_02435

10. Hydroxymethylpyrimidine Phosphokinase, EC 2.7.4.7
   4-Amino-5-phosphomethyl-2-methylpyrimidine + ATP <=> ADP + 4-Amino-2-methyl-5-diphosphomethylpyrimidine  (cytosol)
   Genes: ocn:CUC15_02435

Genes: ocn:CUC15_02430, vil:CFK37_03035, ocn:CUC15_08950, vim:GWK91_16360, oih:OB1510, psuu:Psuf_007680, leo:AMK43_06765, llm:llmg_1854, ocn:CUC15_02680, ocn:CUC15_02425, mea:Mex_1p1683, hhd:HBHAL_4925, ocn:CUC15_02435